Biosynthesis of nucleotide sugars - Pseudomonas aeruginosa UCBPP-PA14
KEGG pathway pau01250
Organism: Pseudomonas aeruginosa UCBPP-PA14 (Prokaryotes > Bacteria > other Gammaproteobacteria > Pseudomonas)
The steps and any description are KEGG's general ones. This genome's genes are matched to them by orthology.
Class: Pathway map

## UDP-MurNAc biosynthesis, Fru-6P => UDP-MurNAc (module M00995, complete in this genome)
Step 1: D-Fructose 6-phosphate => D-Glucosamine 6-phosphate. L-Glutamine + D-Fructose 6-phosphate <=> L-Glutamate + D-Glucosamine 6-phosphate (R00768, EC 2.6.1.16). Catalysed by glutamine---fructose-6-phosphate transaminase (isomerizing): glmS (PA14_15810), glmS (PA14_73170).
Step 2: D-Glucosamine 6-phosphate => alpha-D-Glucosamine 1-phosphate. alpha-D-Glucosamine 1-phosphate <=> D-Glucosamine 6-phosphate (R02060, EC 5.4.2.10). Catalysed by phosphoglucosamine mutase: glmM (PA14_62840).
Step 3: alpha-D-Glucosamine 1-phosphate => N-Acetyl-alpha-D-glucosamine 1-phosphate. Acetyl-CoA + alpha-D-Glucosamine 1-phosphate <=> CoA + N-Acetyl-alpha-D-glucosamine 1-phosphate (R05332, EC 2.3.1.157). Catalysed by bifunctional UDP-N-acetylglucosamine pyrophosphorylase / glucosamine-1-phosphate N-acetyltransferase: glmU (PA14_73220).
Step 4: N-Acetyl-alpha-D-glucosamine 1-phosphate => UDP-N-acetyl-alpha-D-glucosamine. UTP + N-Acetyl-alpha-D-glucosamine 1-phosphate <=> Diphosphate + UDP-N-acetyl-alpha-D-glucosamine (R00416, EC 2.7.7.23). Catalysed by bifunctional UDP-N-acetylglucosamine pyrophosphorylase / glucosamine-1-phosphate N-acetyltransferase: glmU.
Step 5: UDP-N-acetyl-alpha-D-glucosamine => UDP-N-acetyl-3-(1-carboxyvinyl)-D-glucosamine. Phosphoenolpyruvate + UDP-N-acetyl-alpha-D-glucosamine <=> UDP-N-acetyl-3-(1-carboxyvinyl)-D-glucosamine + Orthophosphate (R00660, EC 2.5.1.7). Catalysed by UDP-N-acetylglucosamine 1-carboxyvinyltransferase: murA (PA14_57810).
Step 6: UDP-N-acetyl-3-(1-carboxyvinyl)-D-glucosamine => UDP-N-acetylmuramate. UDP-N-acetylmuramate + NAD+ <=> UDP-N-acetyl-3-(1-carboxyvinyl)-D-glucosamine + NADH + H+ (R03191, EC 1.3.1.98). Catalysed by UDP-N-acetylmuramate dehydrogenase: murB (PA14_25550). Alternatively: UDP-N-acetylmuramate + NADP+ <=> UDP-N-acetyl-3-(1-carboxyvinyl)-D-glucosamine + NADPH + H+ (R03192, EC 1.3.1.98). Catalysed by UDP-N-acetylmuramate dehydrogenase: murB.

## ADP-LDmanHep biosynthesis, sedoheptulose-7P => ADP-LDmanHep (module M00064, complete in this genome)
Step 1: Sedoheptulose 7-phosphate <=> D-glycero-beta-D-manno-Heptose 7-phosphate (R05645, EC 5.3.1.28). Catalysed by D-sedoheptulose 7-phosphate isomerase: PA14_57500.
Step 2: D-glycero-beta-D-manno-Heptose 7-phosphate => D-glycero-beta-D-manno-Heptose 1,7-bisphosphate. ATP + D-glycero-beta-D-manno-Heptose 7-phosphate <=> ADP + D-glycero-beta-D-manno-Heptose 1,7-bisphosphate (R05646, EC 2.7.1.167). Catalysed by D-beta-D-heptose 7-phosphate kinase / D-beta-D-heptose 1-phosphate adenosyltransferase: rfaE (PA14_66060).
Step 3: D-glycero-beta-D-manno-Heptose 1,7-bisphosphate => D-glycero-beta-D-manno-Heptose 1-phosphate. D-glycero-beta-D-manno-Heptose 1,7-bisphosphate + H2O <=> D-glycero-beta-D-manno-Heptose 1-phosphate + Orthophosphate (R05647, EC 3.1.3.82). Catalysed by D-glycero-D-manno-heptose 1,7-bisphosphate phosphatase: PA14_00070.
Step 4: D-glycero-beta-D-manno-Heptose 1-phosphate => ADP-D-glycero-beta-D-manno-heptose. ATP + D-glycero-beta-D-manno-Heptose 1-phosphate <=> Diphosphate + ADP-D-glycero-beta-D-manno-heptose (R05644, EC 2.7.7.70). Catalysed by D-beta-D-heptose 7-phosphate kinase / D-beta-D-heptose 1-phosphate adenosyltransferase: rfaE.
Step 5: ADP-D-glycero-beta-D-manno-heptose <=> ADP-L-glycero-beta-D-manno-heptose (R05176, EC 5.1.3.20). Catalysed by ADP-L-glycero-D-manno-heptose 6-epimerase: rfaD (PA14_20890).

## CMP-KDO biosynthesis, ribulose-5P => CMP-KDO (module M00063, complete in this genome)
Step 1: D-Ribulose 5-phosphate => D-Arabinose 5-phosphate. D-Arabinose 5-phosphate <=> D-Ribulose 5-phosphate (R01530, EC 5.3.1.13). Catalysed by arabinose-5-phosphate isomerase: yrbH (PA14_57890).
Step 2: D-Arabinose 5-phosphate => 3-Deoxy-D-manno-octulosonate 8-phosphate. 3-Deoxy-D-manno-octulosonate 8-phosphate + Orthophosphate <=> Phosphoenolpyruvate + D-Arabinose 5-phosphate + H2O (R03254, EC 2.5.1.55). Catalysed by 2-dehydro-3-deoxyphosphooctonate aldolase (KDO 8-P synthase): kdsA (PA14_17310).
Step 3: 3-Deoxy-D-manno-octulosonate 8-phosphate => 3-Deoxy-D-manno-octulosonate. 3-Deoxy-D-manno-octulosonate 8-phosphate + H2O <=> 3-Deoxy-D-manno-octulosonate + Orthophosphate (R03350, EC 3.1.3.45). Catalysed by 3-deoxy-D-manno-octulosonate 8-phosphate phosphatase (KDO 8-P phosphatase): PA14_57900.
Step 4: 3-Deoxy-D-manno-octulosonate => CMP-3-deoxy-D-manno-octulosonate. CTP + 3-Deoxy-D-manno-octulosonate <=> Diphosphate + CMP-3-deoxy-D-manno-octulosonate (R03351, EC 2.7.7.38). Catalysed by 3-deoxy-manno-octulosonate cytidylyltransferase (CMP-KDO synthetase): kdsB (PA14_25530).

## Und-P-alpha-L-Ara4N biosynthesis, UDP-Glc => UDP-L-Ara4FN => Und-P-alpha-L-Ara4N (module M00761, complete in this genome)
Step 1: UDP-glucose => UDP-glucuronate. UDP-glucose + H2O + 2 NAD+ <=> UDP-glucuronate + 2 NADH + 2 H+ (R00286, EC 1.1.1.22). Catalysed by UDPglucose 6-dehydrogenase: PA14_18300, ugd (PA14_38360).
Step 2: UDP-glucuronate => UDP-L-Ara4O. UDP-glucuronate + NAD+ <=> UDP-L-Ara4O + CO2 + NADH + H+ (R07658, EC 1.1.1.305). Catalysed by UDP-4-amino-4-deoxy-L-arabinose formyltransferase / UDP-glucuronic acid dehydrogenase (UDP-4-keto-hexauronic acid decarboxylating): fmt (PA14_00190), fmt (PA14_18350).
Step 3: UDP-L-Ara4O => UDP-L-Ara4N. UDP-L-Ara4O + L-Glutamate <=> UDP-L-Ara4N + 2-Oxoglutarate (R07659, EC 2.6.1.87). Catalysed by UDP-4-amino-4-deoxy-L-arabinose-oxoglutarate aminotransferase: arnB (PA14_18370).
Step 4: UDP-L-Ara4N => UDP-L-Ara4FN. 10-Formyltetrahydrofolate + UDP-L-Ara4N <=> Tetrahydrofolate + UDP-L-Ara4FN (R07660, EC 2.1.2.13). Catalysed by UDP-4-amino-4-deoxy-L-arabinose formyltransferase / UDP-glucuronic acid dehydrogenase (UDP-4-keto-hexauronic acid decarboxylating): fmt.
Step 5: UDP-L-Ara4FN => Undecaprenyl phosphate alpha-L-Ara4FN. UDP-L-Ara4FN + di-trans,poly-cis-Undecaprenyl phosphate <=> Undecaprenyl phosphate alpha-L-Ara4FN + UDP (R07661, EC 2.4.2.53). Catalysed by undecaprenyl-phosphate 4-deoxy-4-formamido-L-arabinose transferase: prmF (PA14_18360).
Step 6: Undecaprenyl phosphate alpha-L-Ara4FN => Undecaprenyl phosphate alpha-L-Ara4N. Undecaprenyl phosphate alpha-L-Ara4FN + H2O <=> Undecaprenyl phosphate alpha-L-Ara4N + Formate (R07662, EC 3.5.1.-). Catalysed by undecaprenyl phosphate-alpha-L-ara4FN deformylase: PA14_18340.

## dTDP-L-Rha biosynthesis, Glc-1P => dTDP-L-Rha (module M00793, complete in this genome)
Step 1: D-Glucose 1-phosphate => dTDP-glucose. dTTP + D-Glucose 1-phosphate <=> Diphosphate + dTDP-glucose (R02328, EC 2.7.7.24). Catalysed by glucose-1-phosphate thymidylyltransferase: rmlA (PA14_68200).
Step 2: dTDP-glucose => dTDP-4-oxo-6-deoxy-D-glucose. dTDP-glucose <=> dTDP-4-oxo-6-deoxy-D-glucose + H2O (R06513, EC 4.2.1.46). Catalysed by dTDP-glucose 4,6-dehydratase: rmlB (PA14_68170).
Step 3: dTDP-4-oxo-6-deoxy-D-glucose <=> dTDP-4-dehydro-beta-L-rhamnose (R06514, EC 5.1.3.13). Catalysed by dTDP-4-dehydrorhamnose 3,5-epimerase: rmlC (PA14_68210).
Step 4: dTDP-4-dehydro-beta-L-rhamnose => dTDP-L-rhamnose. dTDP-L-rhamnose + NADP+ <=> dTDP-4-dehydro-beta-L-rhamnose + NADPH + H+ (R02777, EC 1.1.1.133). Catalysed by dTDP-4-dehydrorhamnose reductase: PA14_11250, rmlD (PA14_68190).

## UDP-MurNAc biosynthesis, anhMurNAc => UDP-MurNAc (module M00996, complete in this genome)
Step 1: 1,6-Anhydro-N-acetyl-beta-muramate => N-Acetylmuramic acid 6-phosphate. ATP + 1,6-Anhydro-N-acetyl-beta-muramate + H2O <=> ADP + N-Acetylmuramic acid 6-phosphate (R12755, EC 2.7.1.170). Catalysed by anhydro-N-acetylmuramic acid kinase: PA14_08520.
Step 2: N-Acetylmuramic acid 6-phosphate => N-Acetylmuramate. N-Acetylmuramic acid 6-phosphate + H2O <=> N-Acetylmuramate + Orthophosphate (R11785, EC 3.1.3.105). Catalysed by N-acetyl-D-muramate 6-phosphate phosphatase: PA14_23210.
Step 3: N-Acetylmuramate => N-Acetylmuramic acid alpha-1-phosphate. N-Acetylmuramate + ATP <=> N-Acetylmuramic acid alpha-1-phosphate + ADP (R11024, EC 2.7.1.221). Catalysed by N-acetylmuramate 1-kinase: PA14_07780.
Step 4: N-Acetylmuramic acid alpha-1-phosphate => UDP-N-acetylmuramate. N-Acetylmuramic acid alpha-1-phosphate + UTP <=> UDP-N-acetylmuramate + Diphosphate (R11025, EC 2.7.7.99). Catalysed by N-acetyl-alpha-D-muramate 1-phosphate uridylyltransferase: PA14_07790.

## UDP-Glc biosynthesis, Glc => UDP-Glc (module M00549, complete in this genome)
Step 1: alpha-D-Glucose => alpha-D-Glucose 6-phosphate. ATP + alpha-D-Glucose <=> ADP + alpha-D-Glucose 6-phosphate (R01786, EC 2.7.1.2). Catalysed by glucokinase: glk (PA14_22930).
Step 2: alpha-D-Glucose 6-phosphate => D-Glucose 1-phosphate. D-Glucose 1-phosphate <=> alpha-D-Glucose 6-phosphate (R00959, EC 5.4.2.2). Catalysed by phosphomannomutase / phosphoglucomutase: algC (PA14_70270).
Step 3: D-Glucose 1-phosphate => UDP-glucose. UTP + D-Glucose 1-phosphate <=> Diphosphate + UDP-glucose (R00289, EC 2.7.7.9). Catalysed by UTP--glucose-1-phosphate uridylyltransferase: galU (PA14_38350).

## UDP-QuiNAc biosynthesis, UDP-GlcNAc => UDP-QuiNAc (module M01009, complete in this genome)
Step 1: UDP-N-acetyl-alpha-D-glucosamine => UDP-2-acetamido-4-dehydro-2,6-dideoxyglucose. UDP-N-acetyl-alpha-D-glucosamine <=> UDP-2-acetamido-4-dehydro-2,6-dideoxyglucose + H2O (R10266, EC 4.2.1.135). Catalysed by UDP-N-acetylglucosamine 4,6-dehydratase: wbpM (PA14_23470).
Step 2: UDP-2-acetamido-4-dehydro-2,6-dideoxyglucose => UDP-2-acetamido-2,6-dideoxy-alpha-D-glucose. UDP-2-acetamido-4-dehydro-2,6-dideoxyglucose + NADPH + H+ <=> UDP-2-acetamido-2,6-dideoxy-alpha-D-glucose + NADP+ (R12556, EC 1.1.1.426). Catalysed by UDP-N-acetyl-alpha-D-quinovosamine dehydrogenase: orfM (PA14_23450). Alternatively: UDP-2-acetamido-4-dehydro-2,6-dideoxyglucose + NADH + H+ <=> UDP-2-acetamido-2,6-dideoxy-alpha-D-glucose + NAD+ (R12760, EC 1.1.1.426). Catalysed by UDP-N-acetyl-alpha-D-quinovosamine dehydrogenase: orfM.

## GDP-Man biosynthesis, Fru-6P => GDP-Man (module M01000, complete in this genome)
Step 1: D-Fructose 6-phosphate <=> D-Mannose 6-phosphate. D-Mannose 6-phosphate <=> D-Fructose 6-phosphate (R00772, EC 5.3.1.8). Catalysed by mannose-1-phosphate guanylyltransferase / mannose-6-phosphate isomerase: wbpW (PA14_71970), algA (PA14_18380).
Step 2: D-Mannose 6-phosphate <=> D-Mannose 1-phosphate (R01818, EC 5.4.2.8). Catalysed by phosphomannomutase / phosphoglucomutase: algC.
Step 3: D-Mannose 1-phosphate => GDP-mannose. GTP + D-Mannose 1-phosphate <=> Diphosphate + GDP-mannose (R00885, EC 2.7.7.13). Catalysed by mannose-1-phosphate guanylyltransferase: wbpW; mannose-1-phosphate guanylyltransferase / mannose-6-phosphate isomerase: wbpW, algA.

## GDP-D-Rha biosynthesis, GDP-Man => GDP-D-Rha (module M01018, complete in this genome)
Step 1: GDP-mannose => GDP-4-dehydro-6-deoxy-D-mannose. GDP-mannose <=> GDP-4-dehydro-6-deoxy-D-mannose + H2O (R00888, EC 4.2.1.47). Catalysed by GDPmannose 4,6-dehydratase: gmd (PA14_71990).
Step 2: GDP-4-dehydro-6-deoxy-D-mannose => GDP-6-deoxy-D-mannose. GDP-6-deoxy-D-mannose + NAD+ <=> GDP-4-dehydro-6-deoxy-D-mannose + NADH + H+ (R03397, EC 1.1.1.281). Catalysed by GDP-4-dehydro-6-deoxy-D-mannose reductase: rmd (PA14_72000). Alternatively: GDP-6-deoxy-D-mannose + NADP+ <=> GDP-4-dehydro-6-deoxy-D-mannose + NADPH + H+ (R03399, EC 1.1.1.281). Catalysed by GDP-4-dehydro-6-deoxy-D-mannose reductase: rmd.

## UDP-ManNAcA biosynthesis, UDP-GlcNAc => UDP-ManNAcA (module M01014, complete in this genome)
Step 1: UDP-N-acetyl-alpha-D-glucosamine <=> UDP-N-acetyl-D-mannosamine (R00420, EC 5.1.3.14). Catalysed by UDP-N-acetylglucosamine 2-epimerase (non-hydrolysing): orfK (PA14_23370).
Step 2: UDP-N-acetyl-D-mannosamine => UDP-N-acetyl-D-mannosaminouronate. UDP-N-acetyl-D-mannosamine + 2 NAD+ + H2O <=> UDP-N-acetyl-D-mannosaminouronate + 2 NADH + 2 H+ (R03317, EC 1.1.1.336). Catalysed by UDP-N-acetyl-D-mannosaminuronic acid dehydrogenase: orfH (PA14_23380).

## GDP-DDmanHep biosynthesis, sedoheptulose-7P => GDP-DDmanHep (module M01028, partly present)
Step 1: Sedoheptulose 7-phosphate <=> D-glycero-alpha-D-manno-Heptose 7-phosphate (R09769, EC 5.3.1.28). Catalysed by D-sedoheptulose 7-phosphate isomerase: PA14_57500.
Step 2: D-glycero-alpha-D-manno-Heptose 7-phosphate => D-glycero-alpha-D-manno-Heptose 1,7-bisphosphate. Reaction R09770. No gene is listed for this step.
Step 3: D-glycero-alpha-D-manno-Heptose 1,7-bisphosphate => D-glycero-alpha-D-manno-Heptose 1-phosphate. D-glycero-alpha-D-manno-Heptose 1,7-bisphosphate + H2O <=> D-glycero-alpha-D-manno-Heptose 1-phosphate + Orthophosphate (R09771, EC 3.1.3.83). Catalysed by D-glycero-D-manno-heptose 1,7-bisphosphate phosphatase: PA14_00070.
Step 4: D-glycero-alpha-D-manno-Heptose 1-phosphate => GDP-D-glycero-alpha-D-manno-heptose. Reaction R09772. No gene is listed for this step.

## Further reactions
CDP-4-dehydro-6-deoxy-D-glucose => CDP-4-dehydro-3,6-dideoxy-D-glucose. CDP-4-dehydro-3,6-dideoxy-D-glucose + NAD+ + H2O <=> CDP-4-dehydro-6-deoxy-D-glucose + NADH + H+ (R03391, EC 1.17.1.1). Catalysed by CDP-4-dehydro-6-deoxyglucose reductase, E3: ubiB (PA14_69140).
CDP-4-dehydro-6-deoxy-D-glucose => CDP-4-dehydro-3,6-dideoxy-D-glucose. CDP-4-dehydro-3,6-dideoxy-D-glucose + NADP+ + H2O <=> CDP-4-dehydro-6-deoxy-D-glucose + NADPH + H+ (R03392, EC 1.17.1.1). Catalysed by CDP-4-dehydro-6-deoxyglucose reductase, E3: ubiB.
UDP-glucose <=> UDP-alpha-D-galactose (R00291, EC 5.1.3.2). Catalysed by UDP-glucose 4-epimerase: PA14_11260.
GDP-mannose => GDP-D-mannuronate. GDP-mannose + H2O + 2 NAD+ <=> GDP-D-mannuronate + 2 NADH + 2 H+ (R00880, EC 1.1.1.132). Catalysed by GDP-mannose 6-dehydrogenase: algD (PA14_18580).
alpha-D-Glucose 6-phosphate <=> D-Fructose 6-phosphate (R13199, EC 5.3.1.9). Catalysed by glucose-6-phosphate isomerase: pgi (PA14_62620).
N-Acetyl-D-glucosamine => N-Acetyl-alpha-D-glucosamine 1-phosphate. N-Acetyl-D-glucosamine + ATP <=> N-Acetyl-alpha-D-glucosamine 1-phosphate + ADP (R08968, EC 2.7.1.162, 2.7.1.-). Catalysed by N-acetylmuramate 1-kinase: PA14_07780.
D-Fructose => D-Fructose 6-phosphate. ATP + D-Fructose <=> ADP + D-Fructose 6-phosphate (R00760, EC 2.7.1.4). Catalysed by fructokinase: mtlZ (PA14_34340).

## Modules complete in this genome
CMP-KDO biosynthesis, ribulose-5P => CMP-KDO (M00063)
ADP-LDmanHep biosynthesis, sedoheptulose-7P => ADP-LDmanHep (M00064)
UDP-Glc biosynthesis, Glc => UDP-Glc (M00549)
Und-P-alpha-L-Ara4N biosynthesis, UDP-Glc => UDP-L-Ara4FN => Und-P-alpha-L-Ara4N (M00761)
dTDP-L-Rha biosynthesis, Glc-1P => dTDP-L-Rha (M00793)
UDP-GlcNAc biosynthesis, prokaryotes, Fru-6P => UDP-GlcNAc (M00909)
UDP-MurNAc biosynthesis, Fru-6P => UDP-MurNAc (M00995)
UDP-QuiNAc biosynthesis, UDP-GlcNAc => UDP-QuiNAc (M01009)
UDP-ManNAcA biosynthesis, UDP-GlcNAc => UDP-ManNAcA (M01014)
UDP-MurNAc biosynthesis, anhMurNAc => UDP-MurNAc (M00996)
GDP-Man biosynthesis, Fru-6P => GDP-Man (M01000)
GDP-D-Rha biosynthesis, GDP-Man => GDP-D-Rha (M01018)
